A KEGG organism pathway
Organism: Chlamydia trachomatis RC-L2/55 (Prokaryotes > Bacteria > Chlamydiota > Chlamydia)
Projected from a reference pathway through KEGG orthologs, so not all of it need apply to this organism.
Only part of this genome's gene assignments is listed here.

## Genes
- rplA (CTRC55_01640): large subunit ribosomal protein L1 [K02863]
- rplJ (CTRC55_01635): large subunit ribosomal protein L10 [K02864]
- rplK (CTRC55_01645): large subunit ribosomal protein L11 [K02867]
- rplN (CTRC55_02735): large subunit ribosomal protein L14 [K02874]
- rplO (CTRC55_02700): large subunit ribosomal protein L15 [K02876]
- rplP (CTRC55_02750): large subunit ribosomal protein L16 [K02878]
- rplQ (CTRC55_02675): large subunit ribosomal protein L17 [K02879]
- rplR (CTRC55_02710): large subunit ribosomal protein L18 [K02881]
- rplB (CTRC55_02770): large subunit ribosomal protein L2 [K02886]
- rplT (CTRC55_04460): large subunit ribosomal protein L20 [K02887]
- rplU (CTRC55_02190): large subunit ribosomal protein L21 [K02888]
- rplV (CTRC55_02760): large subunit ribosomal protein L22 [K02890]
- rplW (CTRC55_02775): large subunit ribosomal protein L23 [K02892]
- rplX (CTRC55_02730): large subunit ribosomal protein L24 [K02895]
- rpmA (CTRC55_02185): large subunit ribosomal protein L27 [K02899]
- rpmB (CTRC55_00455): large subunit ribosomal protein L28 [K02902]
- rplC (CTRC55_02785): large subunit ribosomal protein L3 [K02906]
- rpmE2 (CTRC55_00125): large subunit ribosomal protein L31 [K02909]
- rpmF (CTRC55_04310): large subunit ribosomal protein L32 [K02911]
- rpmG (CTRC55_00790): large subunit ribosomal protein L33 [K02913]
- rpmI (CTRC55_04455): large subunit ribosomal protein L35 [K02916]
- rpmJ (CTRC55_04170): large subunit ribosomal protein L36 [K02919]
- rplD (CTRC55_02780): large subunit ribosomal protein L4 [K02926]
- rplE (CTRC55_02725): large subunit ribosomal protein L5 [K02931]
- rplL (CTRC55_01630): large subunit ribosomal protein L7/L12 [K02935]
- rplI (CTRC55_04265): large subunit ribosomal protein L9 [K02939]
- rpsA (CTRC55_00515): small subunit ribosomal protein S1 [K02945]
- rpsL (CTRC55_02300): small subunit ribosomal protein S12 [K02950]
- rpsM (CTRC55_02690): small subunit ribosomal protein S13 [K02952]
- rpsN (CTRC55_04175): small subunit ribosomal protein S14 [K02954]
- rpsO (CTRC55_04505): small subunit ribosomal protein S15 [K02956]
- rpsP (CTRC55_00145): small subunit ribosomal protein S16 [K02959]
- rpsQ (CTRC55_02740): small subunit ribosomal protein S17 [K02961]
- rpsR (CTRC55_04260): small subunit ribosomal protein S18 [K02963]
- rpsS (CTRC55_02765): small subunit ribosomal protein S19 [K02965]
- rpsB (CTRC55_03600): small subunit ribosomal protein S2 [K02967]
- rpsT (CTRC55_03250): 30S ribosomal protein S20 [K02968]
- rpsU (CTRC55_01780): small subunit ribosomal protein S21 [K02970]
- rpsC (CTRC55_02755): small subunit ribosomal protein S3 [K02982]
- rpsD (CTRC55_03305): small subunit ribosomal protein S4 [K02986]
- rpsE (CTRC55_02705): small subunit ribosomal protein S5 [K02988]
- rpsF (CTRC55_04255): small subunit ribosomal protein S6 [K02990]
- rpsH (CTRC55_02720): small subunit ribosomal protein S8 [K02994]
- rpsI (CTRC55_00665): small subunit ribosomal protein S9 [K02996]

The pathway described above: Ribosome - Chlamydia trachomatis RC-L2/55
KEGG pathway ctrc03010
Class: Genetic Information Processing > Translation
